Nucleotide salvage pathway in Prevotella nigrescens ATCC 33563
Subsystem of AGORA 1.03 Prevotella nigrescens ATCC 33563, a genome-scale metabolic model of Prevotella nigrescens ATCC 33563. It holds 4 reactions and 3 genes.

1. Adenine Phosphoribosyltransferase (ADPT), EC 2.4.2.7, 2.4.2.8
   Adenine + 5-Phospho-alpha-D-ribose 1-diphosphate → AMP + Diphosphate  (cytosol)
   Genes: g.28899.CDS.1198

2. Guanine Phosphoribosyltransferase (GUAPRT), EC 2.4.2.22, 2.4.2.7, 2.4.2.8
   Guanine + 5-Phospho-alpha-D-ribose 1-diphosphate → GMP + Diphosphate  (cytosol)
   Genes: g.28899.CDS.844

3. Hypoxanthine Phosphoribosyltransferase (Hypoxanthine) (HXPRT), EC 2.4.2.8
   Hypoxanthine + 5-Phospho-alpha-D-ribose 1-diphosphate → IMP + Diphosphate  (cytosol)
   Genes: g.28899.CDS.844

4. uracil phosphoribosyltransferase (UPPRT), EC 2.4.2.9
   5-Phospho-alpha-D-ribose 1-diphosphate + uracil → Diphosphate + UMP  (cytosol)
   Genes: g.28899.CDS.1255 and unknown gene